One subsystem of AGORA2 Streptococcus parasanguinis F0405, a genome-scale metabolic model of Streptococcus parasanguinis F0405, version 2.01: 10 reactions and 17 genes.

- dCMP + H2O + H+ => dUMP + Ammonium in the cytosol. dCMP deaminase irreversible, encoded by HMPREF9626_RS05980.
- dCTP + 2 H2O => dUMP + Ammonium + Diphosphate in the cytosol. dCTP aminohydrolase (dUMP-forming), encoded by WP_004219685.1 or HMPREF9626_RS00595 or WP_003001793.1. MetaNetX MNXR93919.
- Deoxycytidine + H2O + H+ => Deoxyuridine + Ammonium in the cytosol. Deoxycytidine Deaminase (EC 3.5.4.5), encoded by (WP_003001793.1 or HMPREF9626_RS00595 or WP_004219685.1) or HMPREF9626_RS03430. Rhea 13436; KEGG R02485; MetaNetX MNXR97207.
- (S)-dihydroorotate + NAD+ => H+ + NADH + Orotate in the cytosol. NAD dependent dihydoorotic acid dehydrogenase, encoded by 905067.3.1106_11.peg or 905067.3.1107_10.peg.
- dUTP + H2O => dUMP + H+ + Diphosphate in the cytosol. DUTP Diphosphatase (EC 3.6.1.-, 3.6.1.23, 3.6.1.9), encoded by (HMPREF9626_RS01905 or WP_023919767.1) or (HMPREF9626_RS08075 or WP_003004123.1). Rhea 10251; KEGG R02100; MetaNetX MNXR97822.
- 5,6-dihydrouracil + NAD+ => H+ + NADH + uracil in the cytosol. 5, 6-Dihydrouracil:NAD+ Oxidoreductase (EC 1.3.1.1), encoded by WP_003003270.1 or HMPREF9626_RS05870. MetaNetX MNXR5810.
- phosphate + Uridine <=> alpha-D-Ribose 1-phosphate + uracil in the cytosol. Pyrimidine-Nucleoside Phosphorylase (Uracil) (EC 2.4.2.2, 2.4.2.3), encoded by (HMPREF9626_RS00585 or WP_003001828.1) or (HMPREF9626_RS08825 or HMPREF9626_RS09220). Rhea 24391; KEGG R01876; MetaNetX MNXR103377.
- cytosine + alpha-D-Ribose 1-phosphate <=> Cytidine + phosphate in the cytosol. pyrimidine nucleoside phosphorylase cytosine (EC 2.4.2.2), encoded by HMPREF9626_RS00585 or WP_003001828.1. MetaNetX MNXR4547.
- Cytidine + H2O + H+ => Ammonium + Uridine in the cytosol. Cytidine Deaminase (EC 3.5.4.5), encoded by (HMPREF9626_RS00595 or WP_004219685.1 or WP_003001793.1) or HMPREF9626_RS03430. Rhea 16072; KEGG R01878; MetaNetX MNXR97039.
- H+ + NADH + Thymine => 5,6-dihydrothymine + NAD+ in the cytosol. 5, 6-Dihydrothymine:NAD+ Oxidoreductase (EC 1.3.1.1), encoded by WP_003003270.1 or HMPREF9626_RS05870. KEGG R01414; MetaNetX MNXR105323.

Genes: HMPREF9626_RS00595, WP_004219685.1, WP_003001793.1, HMPREF9626_RS03430, HMPREF9626_RS05980, 905067.3.1106_11.peg, 905067.3.1107_10.peg, HMPREF9626_RS01905, WP_023919767.1, HMPREF9626_RS08075, WP_003004123.1, HMPREF9626_RS00585, WP_003001828.1, HMPREF9626_RS08825, HMPREF9626_RS09220, WP_003003270.1, HMPREF9626_RS05870

Subsystem: Pyrimidine catabolism